One subsystem of Genome-scale model of Yarrowia lipolytica W29 (yhong075-sketch/iyali26_gem), a genome-scale metabolic model of Yarrowia lipolytica: 13 reactions and 12 genes.

reaction | equation | compartment | EC | gene rule | PMID
deoxyribokinase | ATP + 2-deoxy-D-ribose => ADP + 2-deoxy-D-ribose 5-phosphate | cytoplasm | 2.7.1.15 | YALI1_B19576g | -
ribokinase | ATP + D-ribose => ADP + ribose-5-phosphate | cytoplasm | 2.7.1.15 | YALI1_B19576g | -
ribose-5-phosphate isomerase | D-ribulose 5-phosphate <=> ribose-5-phosphate | cytoplasm | 5.3.1.6 | COBRAProtein609 or COBRAProtein610 | -
transketolase 1 | ribose-5-phosphate + D-xylulose 5-phosphate <=> glyceraldehyde 3-phosphate + sedoheptulose 7-phosphate + 2 H+_p+1 | cytoplasm | 2.2.1.1 | COBRAProtein646 | -
transketolase 2 | D-erythrose 4-phosphate + D-xylulose 5-phosphate <=> D-fructose 6-phosphate + glyceraldehyde 3-phosphate + 4 H+_p+1 | cytoplasm | 2.2.1.1 | COBRAProtein646 | -
ATP:D-Gluconate 6-phosphotransferase | ATP + D-gluconate + H+_p+1 => ADP + 6-phospho-D-gluconate | cytoplasm | 2.7.1.12 | YALI1_F11199g | -
phosphogluconate dehydrogenase | NADP(+)_C21H28N7O17P3 + 6-phospho-D-gluconate => NADPH + carbon dioxide + D-ribulose 5-phosphate + H+_p+1 | cytoplasm | 1.1.1.44 | YALI1_B20462g | -
D-Gluconate:NADP+ 5-oxidoreductase | H+_p+1 + NADPH + 5-Keto-D-Gluconic Acid => NADP(+)_C21H28N7O17P3 + D-gluconate | cytoplasm | 1.1.1.-, 1.1.1.69 | - | -
glucose 6-phosphate dehydrogenase | NADP(+)_C21H28N7O17P3 + D-glucose 6-phosphate => H+_p+1 + NADPH + 6-O-phosphono-D-glucono-1,5-lactone | cytoplasm | 1.1.1.49, 1.1.1.47, 1.1.1.363 | COBRAProtein359 | -
6-phosphogluconolactonase | H2O + 6-O-phosphono-D-glucono-1,5-lactone => 6-phospho-D-gluconate | cytoplasm | 3.1.1.31 | YALI1_C26276g or COBRAProtein70 | -
ribulose 5-phosphate 3-epimerase | D-ribulose 5-phosphate <=> D-xylulose 5-phosphate | cytoplasm | 5.1.3.1 | YALI1_C16621g | -
transaldolase | glyceraldehyde 3-phosphate + sedoheptulose 7-phosphate <=> D-erythrose 4-phosphate + D-fructose 6-phosphate | cytoplasm | 2.2.1.2 | YALI1_F20914g | -
phosphofructokinase (s7p) | ATP + sedoheptulose 7-phosphate => ADP + sedoheptulose 1,7-bisphosphate | cytoplasm | 2.7.1.11 | COBRAProtein563 | -

Genes: YALI1_C26276g, COBRAProtein70, YALI1_B19576g, COBRAProtein359, COBRAProtein563, YALI1_B20462g, COBRAProtein609, COBRAProtein610, YALI1_C16621g, YALI1_F20914g, COBRAProtein646, YALI1_F11199g

Subsystem: Pentose phosphate pathway